Biosynthesis of secondary metabolites - Phragmites australis (common reed) (part 2 of 6)
KEGG pathway paua01110
Organism: Phragmites australis (common reed) (Eukaryotes > Plants > Monocots > Grass family)
Derived from the reference map by orthology, which does not show that the pathway is active here.

## Riboflavin biosynthesis, plants and bacteria, GTP => riboflavin/FMN/FAD (module M00125, complete in this genome)
4. 5-Amino-6-(5'-phospho-D-ribitylamino)uracil <=> 5-Amino-6-(1-D-ribitylamino)uracil. 5-Amino-6-(5'-phospho-D-ribitylamino)uracil + H2O <=> 5-Amino-6-(1-D-ribitylamino)uracil + Orthophosphate (R07280, EC 3.1.3.104). Catalysed by FMN hydrolase / 5-amino-6-(5-phospho-D-ribitylamino)uracil phosphatase: 133887067; 5-amino-6-(5-phospho-D-ribitylamino)uracil phosphatase: 133889079, 133896730, 133901677, 133924736.
5. New starting compound: D-Ribulose 5-phosphate <=> L-3,4-Dihydroxybutan-2-one 4-phosphate. D-Ribulose 5-phosphate <=> L-3,4-Dihydroxybutan-2-one 4-phosphate + Formate (R07281, EC 4.1.99.12). Catalysed by 3,4-dihydroxy 2-butanone 4-phosphate synthase / GTP cyclohydrolase II: 133884500, 133895515, 133919133, 133921913.
6. 5-Amino-6-(1-D-ribitylamino)uracil + L-3,4-Dihydroxybutan-2-one 4-phosphate <=> 6,7-Dimethyl-8-(D-ribityl)lumazine. 5-Amino-6-(1-D-ribitylamino)uracil + L-3,4-Dihydroxybutan-2-one 4-phosphate <=> 6,7-Dimethyl-8-(D-ribityl)lumazine + 2 H2O + Orthophosphate (R04457, EC 2.5.1.78). Catalysed by 6,7-dimethyl-8-ribityllumazine synthase: 133889293, 133919258, 133924505.
7. 6,7-Dimethyl-8-(D-ribityl)lumazine <=> Riboflavin. 2 6,7-Dimethyl-8-(D-ribityl)lumazine <=> Riboflavin + 5-Amino-6-(1-D-ribitylamino)uracil (R00066, EC 2.5.1.9). Catalysed by riboflavin synthase: 133904841.
8. Riboflavin <=> FMN. ATP + Riboflavin <=> ADP + FMN (R00549, EC 2.7.1.26). Catalysed by riboflavin kinase / FMN hydrolase: 133903474, 133907383, 133921154.
9. FMN <=> FAD. ATP + FMN <=> Diphosphate + FAD (R00161, EC 2.7.7.2). Catalysed by FAD synthetase: 133913553, 133914007.

## C5 isoprenoid biosynthesis, non-mevalonate pathway (module M00096, complete in this genome)
1. D-Glyceraldehyde 3-phosphate + Pyruvate <=> 1-Deoxy-D-xylulose 5-phosphate. Pyruvate + D-Glyceraldehyde 3-phosphate <=> 1-Deoxy-D-xylulose 5-phosphate + CO2 (R05636, EC 2.2.1.7). Catalysed by 1-deoxy-D-xylulose-5-phosphate synthase: 133884357, 133891622, 133891928, 133926218, 133928870.
2. 1-Deoxy-D-xylulose 5-phosphate <=> 2-C-Methyl-D-erythritol 4-phosphate. 2-C-Methyl-D-erythritol 4-phosphate + NADP+ <=> 1-Deoxy-D-xylulose 5-phosphate + NADPH + H+ (R05688, EC 1.1.1.267). Catalysed by 1-deoxy-D-xylulose-5-phosphate reductoisomerase: 133895171, 133908410.
3. 2-C-Methyl-D-erythritol 4-phosphate <=> 4-(Cytidine 5'-diphospho)-2-C-methyl-D-erythritol. 2-C-Methyl-D-erythritol 4-phosphate + CTP <=> 4-(Cytidine 5'-diphospho)-2-C-methyl-D-erythritol + Diphosphate (R05633, EC 2.7.7.60). Catalysed by 2-C-methyl-D-erythritol 4-phosphate cytidylyltransferase: 133909344.
4. 4-(Cytidine 5'-diphospho)-2-C-methyl-D-erythritol <=> 2-Phospho-4-(cytidine 5'-diphospho)-2-C-methyl-D-erythritol. 4-(Cytidine 5'-diphospho)-2-C-methyl-D-erythritol + ATP <=> 2-Phospho-4-(cytidine 5'-diphospho)-2-C-methyl-D-erythritol + ADP (R05634, EC 2.7.1.148). Catalysed by 4-diphosphocytidyl-2-C-methyl-D-erythritol kinase: 133908941, 133922622.
5. 2-Phospho-4-(cytidine 5'-diphospho)-2-C-methyl-D-erythritol <=> 2-C-Methyl-D-erythritol 2,4-cyclodiphosphate. 2-Phospho-4-(cytidine 5'-diphospho)-2-C-methyl-D-erythritol <=> 2-C-Methyl-D-erythritol 2,4-cyclodiphosphate + CMP (R05637, EC 4.6.1.12). Catalysed by 2-C-methyl-D-erythritol 2,4-cyclodiphosphate synthase: 133919513, 133921535.
6. 2-C-Methyl-D-erythritol 2,4-cyclodiphosphate <=> 1-Hydroxy-2-methyl-2-butenyl 4-diphosphate. 2-C-Methyl-D-erythritol 2,4-cyclodiphosphate + 2 Reduced ferredoxin <=> 1-Hydroxy-2-methyl-2-butenyl 4-diphosphate + H2O + 2 Oxidized ferredoxin (R08689, EC 1.17.7.1). Catalysed by (E)-4-hydroxy-3-methylbut-2-enyl-diphosphate synthase: 133919240, 133921813. Alternatively: 1-Hydroxy-2-methyl-2-butenyl 4-diphosphate + H2O + Oxidized flavodoxin <=> 2-C-Methyl-D-erythritol 2,4-cyclodiphosphate + Reduced flavodoxin (R10859, EC 1.17.7.3). Catalysed by (E)-4-hydroxy-3-methylbut-2-enyl-diphosphate synthase: 133919240, 133921813.
7. 1-Hydroxy-2-methyl-2-butenyl 4-diphosphate <=> Isopentenyl diphosphate. 1-Hydroxy-2-methyl-2-butenyl 4-diphosphate + 2 Reduced ferredoxin + 2 H+ <=> Isopentenyl diphosphate + 2 Oxidized ferredoxin + H2O (R05884, EC 1.17.7.4). Catalysed by 4-hydroxy-3-methylbut-2-en-1-yl diphosphate reductase: 133913234, 133915518.
8. Isopentenyl diphosphate <=> Dimethylallyl diphosphate (R01123, EC 5.3.3.2). Catalysed by isopentenyl-diphosphate Delta-isomerase: 133885919, 133890959, 133892893, 133928885.

## Mugineic acid biosynthesis, methionine => 3-epihydroxymugineic acid (module M00953, complete in this genome)
1. L-Methionine <=> S-Adenosyl-L-methionine. Orthophosphate + Diphosphate + S-Adenosyl-L-methionine <=> ATP + L-Methionine + H2O (R00177, EC 2.5.1.6). Catalysed by S-adenosylmethionine synthetase: 133884278, 133900737, 133910659, 133911401, 133928386.
2. S-Adenosyl-L-methionine <=> Nicotianamine. 3 S-Adenosyl-L-methionine <=> 3 5'-Methylthioadenosine + Nicotianamine (R00075, EC 2.5.1.43). Catalysed by nicotianamine synthase: 133891767, 133891951, 133911010, 133911011, 133914354, 133916252.
3. Nicotianamine <=> 3''-Deamino-3''-oxonicotianamine. Nicotianamine + 2-Oxoglutarate <=> 3''-Deamino-3''-oxonicotianamine + L-Glutamate (R07277, EC 2.6.1.80). Catalysed by nicotianamine aminotransferase: 133918834.
4. 3''-Deamino-3''-oxonicotianamine <=> 2'-Deoxymugineic acid. 2'-Deoxymugineic acid + NAD+ <=> 3''-Deamino-3''-oxonicotianamine + NADH + H+ (R07141, EC 1.1.1.285). Catalysed by 3''-deamino-3''-oxonicotianamine reductase: 133903515, 133906920, 133916565, 133923910, 133924307, 133924308. Alternatively: 2'-Deoxymugineic acid + NADP+ <=> 3''-Deamino-3''-oxonicotianamine + NADPH + H+ (R07142, EC 1.1.1.285). Catalysed by 3''-deamino-3''-oxonicotianamine reductase: 133903515, 133906920, 133916565, 133923910, 133924307, 133924308.
5. 2'-Deoxymugineic acid <=> Mugineic acid. 2'-Deoxymugineic acid + 2-Oxoglutarate + Oxygen <=> Mugineic acid + Succinate + CO2 (R07185, EC 1.14.11.24). Catalysed by 2'-deoxymugineic-acid 2'-dioxygenase / mugineic-acid 3-dioxygenase: 133893287, 133893664, 133904314, 133904956, 133905037, 133905047, 133920735, 133920737.
6. Mugineic acid <=> 3-Epihydroxymugineic acid. Mugineic acid + 2-Oxoglutarate + Oxygen <=> 3-Epihydroxymugineic acid + Succinate + CO2 (R07186, EC 1.14.11.25). Catalysed by 2'-deoxymugineic-acid 2'-dioxygenase / mugineic-acid 3-dioxygenase: 133893287, 133893664, 133904314, 133904956, 133905037, 133905047, 133920735, 133920737.
7. From the product of step 4: 2'-Deoxymugineic acid <=> 3-Epihydroxy-2'-deoxymugineic acid. 2'-Deoxymugineic acid + 2-Oxoglutarate + Oxygen <=> 3-Epihydroxy-2'-deoxymugineic acid + Succinate + CO2 (R07187, EC 1.14.11.25). Catalysed by 2'-deoxymugineic-acid 2'-dioxygenase / mugineic-acid 3-dioxygenase: 133893287, 133893664, 133904314, 133904956, 133905037, 133905047, 133920735, 133920737.
8. 3-Epihydroxy-2'-deoxymugineic acid <=> 3-Epihydroxymugineic acid. 3-Epihydroxy-2'-deoxymugineic acid + 2-Oxoglutarate + Oxygen <=> 3-Epihydroxymugineic acid + Succinate + CO2 (R12826, EC 1.14.11.24). Catalysed by 2'-deoxymugineic-acid 2'-dioxygenase / mugineic-acid 3-dioxygenase: 133893287, 133893664, 133904314, 133904956, 133905037, 133905047, 133920735, 133920737.

## Lysine biosynthesis, DAP aminotransferase pathway, aspartate => lysine (module M00527, complete in this genome)
1. L-Aspartate <=> 4-Phospho-L-aspartate. ATP + L-Aspartate <=> ADP + 4-Phospho-L-aspartate (R00480, EC 2.7.2.4). Catalysed by aspartate kinase: 133909521, 133913784, 133915006; bifunctional aspartokinase / homoserine dehydrogenase 1: 133895353, 133897199, 133901620.
2. 4-Phospho-L-aspartate <=> L-Aspartate 4-semialdehyde. L-Aspartate 4-semialdehyde + Orthophosphate + NADP+ <=> 4-Phospho-L-aspartate + NADPH + H+ (R02291, EC 1.2.1.11). Catalysed by aspartate-semialdehyde dehydrogenase: 133911253, 133915391.
3. L-Aspartate 4-semialdehyde <=> (2S,4S)-4-Hydroxy-2,3,4,5-tetrahydrodipicolinate. L-Aspartate 4-semialdehyde + Pyruvate <=> (2S,4S)-4-Hydroxy-2,3,4,5-tetrahydrodipicolinate + H2O (R10147, EC 4.3.3.7). Catalysed by 4-hydroxy-tetrahydrodipicolinate synthase: 133908883.
4. (2S,4S)-4-Hydroxy-2,3,4,5-tetrahydrodipicolinate <=> 2,3,4,5-Tetrahydrodipicolinate. 2,3,4,5-Tetrahydrodipicolinate + NAD+ + H2O <=> (2S,4S)-4-Hydroxy-2,3,4,5-tetrahydrodipicolinate + NADH + H+ (R04198, EC 1.17.1.8). Catalysed by 4-hydroxy-tetrahydrodipicolinate reductase: 133916529, 133922175. Alternatively: 2,3,4,5-Tetrahydrodipicolinate + NADP+ + H2O <=> (2S,4S)-4-Hydroxy-2,3,4,5-tetrahydrodipicolinate + NADPH + H+ (R04199, EC 1.17.1.8). Catalysed by 4-hydroxy-tetrahydrodipicolinate reductase: 133916529, 133922175.
5. 2,3,4,5-Tetrahydrodipicolinate <=> LL-2,6-Diaminoheptanedioate. LL-2,6-Diaminoheptanedioate + 2-Oxoglutarate <=> 2,3,4,5-Tetrahydrodipicolinate + L-Glutamate + H2O (R07613, EC 2.6.1.83). Catalysed by LL-diaminopimelate aminotransferase: 133910927, 133912311, 133914456, 133916286.
6. LL-2,6-Diaminoheptanedioate <=> meso-2,6-Diaminoheptanedioate (R02735, EC 5.1.1.7). Catalysed by diaminopimelate epimerase: 133904867, 133906491.
7. meso-2,6-Diaminoheptanedioate <=> L-Lysine. meso-2,6-Diaminoheptanedioate <=> L-Lysine + CO2 (R00451, EC 4.1.1.20). Catalysed by diaminopimelate decarboxylase: 133922180.

## Ascorbate biosynthesis, plants, fructose-6P => ascorbate (module M00114, complete in this genome)
1. D-Fructose 6-phosphate <=> D-Mannose 6-phosphate. D-Mannose 6-phosphate <=> D-Fructose 6-phosphate (R00772, EC 5.3.1.8). Catalysed by mannose-6-phosphate isomerase: 133887389, 133895773, 133901063, 133902077.
2. D-Mannose 6-phosphate <=> D-Mannose 1-phosphate (R01818, EC 5.4.2.8). Catalysed by phosphomannomutase: 133889140, 133925280.
3. D-Mannose 1-phosphate <=> GDP-mannose. GTP + D-Mannose 1-phosphate <=> Diphosphate + GDP-mannose (R00885, EC 2.7.7.13). Catalysed by mannose-1-phosphate guanylyltransferase: 133909145, 133911872, 133912145, 133916433, 133916714, 133924453.
4. GDP-mannose <=> GDP-L-galactose (R00889, EC 5.1.3.18). Catalysed by GDP-D-mannose 3', 5'-epimerase: 133903370, 133907345.
5. GDP-L-galactose <=> beta-L-Galactose 1-phosphate. GDP-L-galactose + D-Mannose 1-phosphate <=> beta-L-Galactose 1-phosphate + GDP-mannose (R07678, EC 2.7.7.69). Catalysed by GDP-L-galactose phosphorylase: 133904393, 133904765, 133926747.
6. beta-L-Galactose 1-phosphate <=> L-Galactose. beta-L-Galactose 1-phosphate + H2O <=> L-Galactose + Orthophosphate (R07674, EC 3.1.3.93). Catalysed by inositol-phosphate phosphatase / L-galactose 1-phosphate phosphatase: 133912831; inositol-phosphate phosphatase / L-galactose 1-phosphate phosphatase / histidinol-phosphatase: 133931074.
7. L-Galactose <=> L-Galactono-1,4-lactone. L-Galactose + NAD+ <=> L-Galactono-1,4-lactone + NADH + H+ (R07675, EC 1.1.1.316). Catalysed by L-galactose dehydrogenase: 133904715, 133906245.
8. L-Galactono-1,4-lactone <=> Ascorbate. L-Galactono-1,4-lactone + 2 Ferricytochrome c <=> Ascorbate + 2 Ferrocytochrome c + 2 H+ (R00640, EC 1.3.2.3). Catalysed by L-galactono-1,4-lactone dehydrogenase: 133887081.

## Gibberellin A12 biosynthesis, plants, GAPP => GA12 (module M00927, complete in this genome)
1. Geranylgeranyl diphosphate <=> ent-Copalyl diphosphate (R02068, EC 5.5.1.13). Catalysed by ent-copalyl diphosphate synthase: 133904112, 133907468, 133917926.
2. ent-Copalyl diphosphate <=> ent-Kaurene. ent-Copalyl diphosphate <=> ent-Kaurene + Diphosphate (R05092, EC 4.2.3.19). Catalysed by ent-kaurene synthase: 133888950.
3. ent-Kaurene <=> Kaur-16-en-18-ol. ent-Kaurene + [Reduced NADPH---hemoprotein reductase] + Oxygen <=> Kaur-16-en-18-ol + [Oxidized NADPH---hemoprotein reductase] + H2O (R06291, EC 1.14.14.86). Catalysed by ent-kaurene oxidase: 133883557.
4. Kaur-16-en-18-ol <=> Kaur-16-en-18-al. Kaur-16-en-18-ol + [Reduced NADPH---hemoprotein reductase] + Oxygen <=> Kaur-16-en-18-al + [Oxidized NADPH---hemoprotein reductase] + 2 H2O (R06292, EC 1.14.14.86). Catalysed by ent-kaurene oxidase: 133883557.
5. Kaur-16-en-18-al <=> Kaur-16-en-18-oic acid. Kaur-16-en-18-al + [Reduced NADPH---hemoprotein reductase] + Oxygen <=> Kaur-16-en-18-oic acid + [Oxidized NADPH---hemoprotein reductase] + H2O (R06293, EC 1.14.14.86). Catalysed by ent-kaurene oxidase: 133883557.
6. Kaur-16-en-18-oic acid <=> ent-7alpha-Hydroxykaur-16-en-19-oic acid. Kaur-16-en-18-oic acid + [Reduced NADPH---hemoprotein reductase] + Oxygen <=> ent-7alpha-Hydroxykaur-16-en-19-oic acid + [Oxidized NADPH---hemoprotein reductase] + H2O (R06294, EC 1.14.14.107). Catalysed by ent-kaurenoic acid monooxygenase: 133926102, 133931005.
7. ent-7alpha-Hydroxykaur-16-en-19-oic acid <=> Gibberellin A12 aldehyde. ent-7alpha-Hydroxykaur-16-en-19-oic acid + [Reduced NADPH---hemoprotein reductase] + Oxygen <=> Gibberellin A12 aldehyde + [Oxidized NADPH---hemoprotein reductase] + 2 H2O (R06295, EC 1.14.14.107). Catalysed by ent-kaurenoic acid monooxygenase: 133926102, 133931005.
8. Gibberellin A12 aldehyde <=> Gibberellin A12. Gibberellin A12 aldehyde + [Reduced NADPH---hemoprotein reductase] + Oxygen <=> Gibberellin A12 + [Oxidized NADPH---hemoprotein reductase] + H2O (R06297, EC 1.14.14.107). Catalysed by ent-kaurenoic acid monooxygenase: 133926102, 133931005.

## Gibberellin A4/A1 biosynthesis, plants, GA12/GA53 => GA4/GA1 (module M00928, complete in this genome)
1. Gibberellin A12 <=> Gibberellin A15 open lactone. Gibberellin A12 + 2-Oxoglutarate + Oxygen <=> Gibberellin A15 open lactone + Succinate + CO2 (R06322, EC 1.14.11.12). Catalysed by gibberellin-44 dioxygenase: 133884688, 133909321, 133913827, 133914960, 133925984, 133928099.
2. Gibberellin A15 open lactone <=> Gibberellin A24. Gibberellin A15 open lactone + 2-Oxoglutarate + Oxygen <=> Gibberellin A24 + Succinate + CO2 + H2O (R06323, EC 1.14.11.12). Catalysed by gibberellin-44 dioxygenase: 133884688, 133909321, 133913827, 133914960, 133925984, 133928099.
3. Gibberellin A24 <=> Gibberellin A9. Gibberellin A24 <=> Gibberellin A9 + CO2 (R06326, EC 1.14.11.12). Catalysed by gibberellin-44 dioxygenase: 133884688, 133909321, 133913827, 133914960, 133925984, 133928099.
4. Gibberellin A9 <=> Gibberellin A4. Gibberellin A9 + 2-Oxoglutarate + Oxygen <=> Gibberellin A4 + Succinate + CO2 (R06336, EC 1.14.11.15). Catalysed by gibberellin 3beta-dioxygenase: 133885362, 133897663, 133927961.
5. New starting compound: Gibberellin A53 <=> Gibberellin A44 diacid. Gibberellin A53 + 2-Oxoglutarate + Oxygen <=> Gibberellin A44 diacid + Succinate + CO2 (R05097, EC 1.14.11.12). Catalysed by gibberellin-44 dioxygenase: 133884688, 133909321, 133913827, 133914960, 133925984, 133928099.
6. Gibberellin A44 diacid <=> Gibberellin A19. Gibberellin A44 diacid + 2-Oxoglutarate + Oxygen <=> Gibberellin A19 + Succinate + CO2 + H2O (R03806, EC 1.14.11.12). Catalysed by gibberellin-44 dioxygenase: 133884688, 133909321, 133913827, 133914960, 133925984, 133928099.
7. Gibberellin A19 <=> Gibberellin A20. Gibberellin A19 + 2 2-Oxoglutarate + 2 Oxygen <=> Gibberellin A20 + 3 CO2 + 2 Succinate + H2O (R03807, EC 1.14.11.12). Catalysed by gibberellin-44 dioxygenase: 133884688, 133909321, 133913827, 133914960, 133925984, 133928099.
8. Gibberellin A20 <=> Gibberellin A1. Gibberellin A20 + 2-Oxoglutarate + Oxygen <=> Gibberellin A1 + Succinate + CO2 (R03009, EC 1.14.11.15). Catalysed by gibberellin 3beta-dioxygenase: 133885362, 133897663, 133927961.

## Shikimate pathway, phosphoenolpyruvate + erythrose-4P => chorismate (module M00022, complete in this genome)
1. Phosphoenolpyruvate + D-Erythrose 4-phosphate <=> 2-Dehydro-3-deoxy-D-arabino-heptonate 7-phosphate. Phosphoenolpyruvate + D-Erythrose 4-phosphate + H2O <=> 2-Dehydro-3-deoxy-D-arabino-heptonate 7-phosphate + Orthophosphate (R01826, EC 2.5.1.54). Catalysed by 3-deoxy-7-phosphoheptulonate synthase: 133890008, 133892727, 133898880, 133912624, 133915994.
2. 2-Dehydro-3-deoxy-D-arabino-heptonate 7-phosphate <=> 3-Dehydroquinate. 2-Dehydro-3-deoxy-D-arabino-heptonate 7-phosphate <=> 3-Dehydroquinate + Orthophosphate (R03083, EC 4.2.3.4). Catalysed by 3-dehydroquinate synthase: 133897381, 133901599.
3. 3-Dehydroquinate <=> 3-Dehydroshikimate. 3-Dehydroquinate <=> 3-Dehydroshikimate + H2O (R03084, EC 4.2.1.10). Catalysed by 3-dehydroquinate dehydratase / shikimate dehydrogenase: 133901560, 133904972, 133906230, 133912273.
4. 3-Dehydroshikimate <=> Shikimate. Shikimate + NADP+ <=> 3-Dehydroshikimate + NADPH + H+ (R02413, EC 1.1.1.25). Catalysed by 3-dehydroquinate dehydratase / shikimate dehydrogenase: 133901560, 133904972, 133906230, 133912273.
5. Shikimate <=> Shikimate 3-phosphate. ATP + Shikimate <=> ADP + Shikimate 3-phosphate (R02412, EC 2.7.1.71). Catalysed by shikimate kinase: 133888151, 133919803, 133921229, 133930594.
6. Shikimate 3-phosphate <=> 5-O-(1-Carboxyvinyl)-3-phosphoshikimate. Phosphoenolpyruvate + Shikimate 3-phosphate <=> Orthophosphate + 5-O-(1-Carboxyvinyl)-3-phosphoshikimate (R03460, EC 2.5.1.19). Catalysed by 3-phosphoshikimate 1-carboxyvinyltransferase: 133926179, 133930915.
7. 5-O-(1-Carboxyvinyl)-3-phosphoshikimate <=> Chorismate. 5-O-(1-Carboxyvinyl)-3-phosphoshikimate <=> Chorismate + Orthophosphate (R01714, EC 4.2.3.5). Catalysed by chorismate synthase: 133912076, 133916498.

## C5 isoprenoid biosynthesis, mevalonate pathway (module M00095, complete in this genome)
1. Acetyl-CoA <=> Acetoacetyl-CoA. 2 Acetyl-CoA <=> CoA + Acetoacetyl-CoA (R00238, EC 2.3.1.16, 2.3.1.9). Catalysed by acetyl-CoA C-acetyltransferase: 133901985, 133908086; acetyl-CoA acyltransferase 1: 133903518, 133907409, 133920102, 133920919.
2. Acetoacetyl-CoA + Acetyl-CoA <=> (S)-3-Hydroxy-3-methylglutaryl-CoA. (S)-3-Hydroxy-3-methylglutaryl-CoA + CoA <=> Acetyl-CoA + H2O + Acetoacetyl-CoA (R01978, EC 2.3.3.10). Catalysed by hydroxymethylglutaryl-CoA synthase: 133896779, 133901212, 133911422.
3. (S)-3-Hydroxy-3-methylglutaryl-CoA <=> (R)-Mevalonate. (R)-Mevalonate + CoA + 2 NADP+ <=> (S)-3-Hydroxy-3-methylglutaryl-CoA + 2 NADPH + 2 H+ (R02082, EC 1.1.1.34). Catalysed by hydroxymethylglutaryl-CoA reductase (NADPH): 133895844, 133897642, 133898822, 133901833.
4. (R)-Mevalonate <=> (R)-5-Phosphomevalonate. ATP + (R)-Mevalonate <=> ADP + (R)-5-Phosphomevalonate (R02245, EC 2.7.1.36). Catalysed by mevalonate kinase: 133901791, 133912557.
5. (R)-5-Phosphomevalonate <=> (R)-5-Diphosphomevalonate. ATP + (R)-5-Phosphomevalonate <=> ADP + (R)-5-Diphosphomevalonate (R03245, EC 2.7.4.2). Catalysed by phosphomevalonate kinase: 133912065, 133916505.
6. (R)-5-Diphosphomevalonate <=> Isopentenyl diphosphate. ATP + (R)-5-Diphosphomevalonate <=> ADP + Orthophosphate + Isopentenyl diphosphate + CO2 (R01121, EC 4.1.1.33). Catalysed by diphosphomevalonate decarboxylase: 133909677, 133929417.
7. Isopentenyl diphosphate <=> Dimethylallyl diphosphate. Reaction R01123 (133885919, 133890959, 133892893, 133928885), as in step 8 of module M00096.

## Tryptophan biosynthesis, chorismate => tryptophan (module M00023, complete in this genome)
1. Chorismate <=> Anthranilate. Chorismate + Ammonia <=> Anthranilate + Pyruvate + H2O (R00985, EC 4.1.3.27). Catalysed by anthranilate synthase component I: 133912117, 133915096; anthranilate synthase component II: 133888497, 133915578, 133924367. Alternatively: Chorismate + L-Glutamine <=> Anthranilate + Pyruvate + L-Glutamate (R00986, EC 4.1.3.27). Catalysed by anthranilate synthase component I: 133912117, 133915096; anthranilate synthase component II: 133888497, 133915578, 133924367.
2. Anthranilate <=> N-(5-Phospho-D-ribosyl)anthranilate. N-(5-Phospho-D-ribosyl)anthranilate + Diphosphate <=> Anthranilate + 5-Phospho-alpha-D-ribose 1-diphosphate (R01073, EC 2.4.2.18). Catalysed by anthranilate phosphoribosyltransferase: 133911467.
3. N-(5-Phospho-D-ribosyl)anthranilate <=> 1-(2-Carboxyphenylamino)-1-deoxy-D-ribulose 5-phosphate (R03509, EC 5.3.1.24). Catalysed by phosphoribosylanthranilate isomerase: 133883759, 133917454, 133922309, 133926815.
4. 1-(2-Carboxyphenylamino)-1-deoxy-D-ribulose 5-phosphate <=> Indoleglycerol phosphate. 1-(2-Carboxyphenylamino)-1-deoxy-D-ribulose 5-phosphate <=> Indoleglycerol phosphate + CO2 + H2O (R03508, EC 4.1.1.48). Catalysed by indole-3-glycerol phosphate synthase: 133897566, 133898839, 133902483, 133924387.
5. Indoleglycerol phosphate <=> L-Tryptophan. L-Serine + Indoleglycerol phosphate <=> L-Tryptophan + D-Glyceraldehyde 3-phosphate + H2O (R02722, EC 4.2.1.20). Catalysed by tryptophan synthase alpha chain: 133891329, 133892674, 133913526; tryptophan synthase beta chain: 133896322, 133898418; tryptophan synthase beta chain: 133883401.

## Glyoxylate cycle (module M00012, complete in this genome)
1. Acetyl-CoA + Oxaloacetate <=> Citrate. Citrate + CoA <=> Acetyl-CoA + H2O + Oxaloacetate (R00351, EC 2.3.3.1). Catalysed by citrate synthase: 133918549, 133922367, 133922479.
2. Citrate <=> cis-Aconitate. Citrate <=> cis-Aconitate + H2O (R01325, EC 4.2.1.3). Catalysed by aconitate hydratase: 133888031, 133896343, 133898336, 133899195, 133911536, 133916961.
3. cis-Aconitate <=> Isocitrate. Isocitrate <=> cis-Aconitate + H2O (R01900, EC 4.2.1.3). Catalysed by aconitate hydratase: 133888031, 133896343, 133898336, 133899195, 133911536, 133916961.
4. Isocitrate <=> Glyoxylate. Isocitrate <=> Succinate + Glyoxylate (R00479, EC 4.1.3.1). Catalysed by isocitrate/methylisocitrate lyase: 133892081.
5. Acetyl-CoA + Glyoxylate <=> (S)-Malate. (S)-Malate + CoA <=> Acetyl-CoA + H2O + Glyoxylate (R00472, EC 2.3.3.9). Catalysed by malate synthase: 133888887.
6. (S)-Malate <=> Oxaloacetate. (S)-Malate + NAD+ <=> Oxaloacetate + NADH + H+ (R00342, EC 1.1.1.37). Catalysed by malate dehydrogenase: 133903006, 133907287, 133928061; malate dehydrogenase: 133884899, 133893145, 133895433, 133898503, 133904766, 133908379, 133913423, 133915359, 133929459.

## Threonine biosynthesis, aspartate => homoserine => threonine (module M00018, complete in this genome)
1. L-Aspartate <=> 4-Phospho-L-aspartate. Reaction R00480 (133909521, 133913784, 133915006, 133895353, 133897199, 133901620), as in step 1 of module M00527.
2. 4-Phospho-L-aspartate <=> L-Aspartate 4-semialdehyde. Reaction R02291 (133911253, 133915391), as in step 2 of module M00527.
3. L-Aspartate 4-semialdehyde <=> L-Homoserine. L-Homoserine + NAD+ <=> L-Aspartate 4-semialdehyde + NADH + H+ (R01773, EC 1.1.1.3). Catalysed by bifunctional aspartokinase / homoserine dehydrogenase 1: 133895353, 133897199, 133901620. Alternatively: L-Homoserine + NADP+ <=> L-Aspartate 4-semialdehyde + NADPH + H+ (R01775, EC 1.1.1.3). Catalysed by bifunctional aspartokinase / homoserine dehydrogenase 1: 133895353, 133897199, 133901620.
4. L-Homoserine <=> O-Phospho-L-homoserine. ATP + L-Homoserine <=> ADP + O-Phospho-L-homoserine (R01771, EC 2.7.1.39). Catalysed by homoserine kinase: 133920174, 133920835.
5. O-Phospho-L-homoserine <=> L-Threonine. O-Phospho-L-homoserine + H2O <=> L-Threonine + Orthophosphate (R01466, EC 4.2.3.1). Catalysed by threonine synthase: 133884784, 133908534, 133918512, 133929347.

## Flavanone biosynthesis, phenylalanine => naringenin (module M00137, complete in this genome)
1. L-Phenylalanine <=> trans-Cinnamate. Reaction R00697 (133888715, 133919355, 133919356, 133921730, 133921731, 133921732, 133924592, 133919354, 133921733), as in step 1 of module M00039.
2. trans-Cinnamate <=> 4-Coumarate. Reaction R02253 (133884488, 133918922, 133923336, 133928677), as in step 2 of module M00039.
3. 4-Coumarate <=> p-Coumaroyl-CoA. Reaction R01616 (133883411, 133886704, 133889259, 133899341, 133899620, 133903838, 133906969, 133909393, 133912596, 133912784, 133916902, 133918475, 133921471, 133922563, 133927154), as in step 4 of module M00039.
4. p-Coumaroyl-CoA <=> Naringenin chalcone. p-Coumaroyl-CoA + 3 Malonyl-CoA <=> Naringenin chalcone + 4 CoA + 3 CO2 (R01613, EC 2.3.1.74). Catalysed by chalcone synthase: 133886745, 133900095, 133907041, 133907042.
5. Naringenin chalcone <=> Naringenin. Naringenin <=> Naringenin chalcone (R02446, EC 5.5.1.6). Catalysed by chalcone isomerase: 133886127, 133905343, 133906561, 133913649, 133915140.

## Cyanogenic glycoside biosynthesis, tyrosine => dhurrin (module M00369, complete in this genome)
1. L-Tyrosine <=> N-Hydroxy-L-tyrosine. L-Tyrosine + Oxygen + [Reduced NADPH---hemoprotein reductase] <=> N-Hydroxy-L-tyrosine + [Oxidized NADPH---hemoprotein reductase] + H2O (R00730, EC 1.14.14.36). Catalysed by tyrosine N-monooxygenase: 133915009.
2. N-Hydroxy-L-tyrosine <=> N,N-Dihydroxy-L-tyrosine. N-Hydroxy-L-tyrosine + Oxygen + [Reduced NADPH---hemoprotein reductase] <=> N,N-Dihydroxy-L-tyrosine + [Oxidized NADPH---hemoprotein reductase] + H2O (R04460, EC 1.14.14.36). Catalysed by tyrosine N-monooxygenase: 133915009.
3. N,N-Dihydroxy-L-tyrosine <=> (E)-4-Hydroxyphenylacetaldoxime. N,N-Dihydroxy-L-tyrosine <=> (E)-4-Hydroxyphenylacetaldehyde oxime + CO2 + H2O (R07190, EC 1.14.14.36). Catalysed by tyrosine N-monooxygenase: 133915009.
4. (E)-4-Hydroxyphenylacetaldoxime <=> (S)-4-Hydroxymandelonitrile. (E)-4-Hydroxyphenylacetaldehyde oxime + [Reduced NADPH---hemoprotein reductase] + Oxygen <=> (S)-4-Hydroxymandelonitrile + [Oxidized NADPH---hemoprotein reductase] + 2 H2O (R05728, EC 1.14.14.37). Catalysed by 4-hydroxyphenylacetaldehyde oxime monooxygenase: 133913782, 133915007, 133915008.
5. (S)-4-Hydroxymandelonitrile <=> Dhurrin. UDP-glucose + (S)-4-Hydroxymandelonitrile <=> UDP + Dhurrin (R04296, EC 2.4.1.85). Catalysed by cyanohydrin beta-glucosyltransferase: 133888185, 133893504.

## Abscisic acid biosynthesis, plants, 9'-cis-neoxanthin/9-cis-violaxanthin => abscisic acid (module M00372, complete in this genome)
1. 9'-cis-Neoxanthin <=> Xanthoxin. 9'-cis-Neoxanthin + Oxygen <=> Xanthoxin + C25-Allenic-apo-aldehyde (R06952, EC 1.13.11.51). Catalysed by 9-cis-epoxycarotenoid dioxygenase: 133891532, 133891902, 133905548, 133905686, 133912946, 133915803, 133919609, 133919613.
2. New starting compound: 9-cis-Violaxanthin <=> Xanthoxin. 9-cis-Violaxanthin + Oxygen <=> Xanthoxin + C25-Epoxy-apo-aldehyde (R06953, EC 1.13.11.51). Catalysed by 9-cis-epoxycarotenoid dioxygenase: 133891532, 133891902, 133905548, 133905686, 133912946, 133915803, 133919609, 133919613.
3. Xanthoxin <=> Abscisic aldehyde. Xanthoxin + NAD+ <=> Abscisic aldehyde + NADH + H+ (R06954, EC 1.1.1.288). Catalysed by xanthoxin dehydrogenase: 133915179.
4. Abscisic aldehyde <=> Abscisate. Abscisic aldehyde + H2O + Oxygen <=> Abscisate + Hydrogen peroxide (R06957, EC 1.2.3.14). Catalysed by abscisic-aldehyde oxidase: 133890497, 133890932, 133893701, 133928506.

## Leucine biosynthesis, 2-oxoisovalerate => 2-oxoisocaproate (module M00432, complete in this genome)
1. 3-Methyl-2-oxobutanoic acid + Acetyl-CoA <=> alpha-Isopropylmalate. alpha-Isopropylmalate + CoA <=> Acetyl-CoA + 3-Methyl-2-oxobutanoic acid + H2O (R01213, EC 2.3.3.13). Catalysed by 2-isopropylmalate synthase: 133886812, 133900431, 133904851.
2. alpha-Isopropylmalate <=> (2R,3S)-3-Isopropylmalate. alpha-Isopropylmalate <=> 2-Isopropylmaleate + H2O (R03968, EC 4.2.1.33). Catalysed by 3-isopropylmalate/(R)-2-methylmalate dehydratase large subunit: 133918270, 133922767; 3-isopropylmalate/(R)-2-methylmalate dehydratase small subunit: 133919444, 133921628. Then: (2R,3S)-3-Isopropylmalate <=> 2-Isopropylmaleate + H2O (R04001, EC 4.2.1.33). Catalysed by 3-isopropylmalate/(R)-2-methylmalate dehydratase large subunit: 133918270, 133922767; 3-isopropylmalate/(R)-2-methylmalate dehydratase small subunit: 133919444, 133921628.
3. (2R,3S)-3-Isopropylmalate => 4-Methyl-2-oxopentanoate. (2R,3S)-3-Isopropylmalate + NAD+ <=> (2S)-2-Isopropyl-3-oxosuccinate + NADH + H+ (R04426, EC 1.1.1.85). Catalysed by 3-isopropylmalate dehydrogenase: 133888131, 133925310. Then: 4-Methyl-2-oxopentanoate + CO2 <=> (2S)-2-Isopropyl-3-oxosuccinate (R01652). Non-enzymatic.

## Melatonin biosynthesis, plants, tryptophan => serotonin => melatonin (module M00936, complete in this genome)
1. L-Tryptophan <=> Tryptamine. L-Tryptophan <=> Tryptamine + CO2 (R00685, EC 4.1.1.105, 4.1.1.28). Catalysed by aromatic-L-amino-acid/L-tryptophan decarboxylase: 133892696, 133894899, 133898263, 133898280, 133898306, 133898310, 133898311, 133898403, 133898413, 133899087, 133899283, 133904103.
2. Tryptamine <=> Serotonin. Tryptamine + [Reduced NADPH---hemoprotein reductase] + Oxygen <=> Serotonin + [Oxidized NADPH---hemoprotein reductase] + H2O (R12659, EC 1.14.14.186). Catalysed by tryptamine 5-hydroxylase: 133906321.
3. Serotonin <=> N-Acetylserotonin. Acetyl-CoA + Serotonin <=> CoA + N-Acetylserotonin (R02911, EC 2.3.1.87). Catalysed by aralkylamine N-acetyltransferase: 133884517, 133898868.
4. N-Acetylserotonin <=> Melatonin. S-Adenosyl-L-methionine + N-Acetylserotonin <=> S-Adenosyl-L-homocysteine + Melatonin (R03130, EC 2.1.1.4). Catalysed by caffeic acid 3-O-methyltransferase / acetylserotonin O-methyltransferase / flavone 3'-O-methyltransferase: 133895468, 133898836.

## Lutein biosynthesis, plants, lycopene => lutein (module M01040, complete in this genome)
1. Lycopene <=> delta-Carotene (R06963, EC 5.5.1.18). Catalysed by lycopene epsilon-cyclase: 133905402.
2. delta-Carotene <=> alpha-Carotene (R06962, EC 5.5.1.19). Catalysed by lycopene beta-cyclase: 133918538, 133922502.
3. alpha-Carotene <=> Zeinoxanthin. alpha-Carotene + 2 Reduced ferredoxin + H+ + Oxygen <=> Zeinoxanthin + 2 Oxidized ferredoxin + H2O (R07530, EC 1.14.15.24). Catalysed by beta-carotene 3-hydroxylase: 133889152, 133911471, 133917040, 133924824.
4. Zeinoxanthin <=> Lutein. Zeinoxanthin + [Reduced NADPH---hemoprotein reductase] + Oxygen <=> Lutein + [Oxidized NADPH---hemoprotein reductase] + H2O (R07531, EC 1.14.14.158). Catalysed by carotenoid epsilon hydroxylase: 133903387.

## Xanthophyll cycle (module M01046, complete in this genome)
1. Violaxanthin <=> Antheraxanthin. Violaxanthin + Ascorbate <=> Antheraxanthin + Dehydroascorbate + H2O (R07178, EC 1.23.5.1). Catalysed by violaxanthin de-epoxidase: 133888087.
2. Antheraxanthin <=> Zeaxanthin. Antheraxanthin + Ascorbate <=> Zeaxanthin + Dehydroascorbate + H2O (R07179, EC 1.23.5.1). Catalysed by violaxanthin de-epoxidase: 133888087.
3. Zeaxanthin <=> Antheraxanthin. Zeaxanthin + 2 Reduced ferredoxin + 2 H+ + Oxygen <=> Antheraxanthin + 2 Oxidized ferredoxin + H2O (R06946, EC 1.14.15.21). Catalysed by zeaxanthin epoxidase: 133888242, 133924316.
4. Antheraxanthin <=> Violaxanthin. Antheraxanthin + 2 Reduced ferredoxin + 2 H+ + Oxygen <=> Violaxanthin + 2 Oxidized ferredoxin + H2O (R06947, EC 1.14.15.21). Catalysed by zeaxanthin epoxidase: 133888242, 133924316.

## Zeaxanthin biosynthesis, lycopene => beta-carotene => zeaxanthin (module M01045, complete in this genome)
1. Lycopene <=> gamma-Carotene (R05341, EC 5.5.1.19). Catalysed by lycopene beta-cyclase: 133918538, 133922502.
2. gamma-Carotene <=> beta-Carotene (R03824, EC 5.5.1.19). Catalysed by lycopene beta-cyclase: 133918538, 133922502.
3. beta-Carotene <=> beta-Cryptoxanthin. beta-Carotene + 2 Reduced ferredoxin + H+ + Oxygen <=> beta-Cryptoxanthin + 2 Oxidized ferredoxin + H2O (R07558, EC 1.14.15.24). Catalysed by beta-carotene 3-hydroxylase: 133889152, 133911471, 133917040, 133924824.
4. beta-Cryptoxanthin <=> Zeaxanthin. beta-Cryptoxanthin + 2 Reduced ferredoxin + H+ + Oxygen <=> Zeaxanthin + 2 Oxidized ferredoxin + H2O (R07559, EC 1.14.15.24). Catalysed by beta-carotene 3-hydroxylase: 133889152, 133911471, 133917040, 133924824.

## Ethylene biosynthesis, methionine => ethylene (module M00368, complete in this genome)
1. L-Methionine <=> S-Adenosyl-L-methionine. Reaction R00177 (133884278, 133900737, 133910659, 133911401, 133928386), as in step 1 of module M00953.
2. S-Adenosyl-L-methionine <=> 1-Aminocyclopropane-1-carboxylate. S-Adenosyl-L-methionine <=> 1-Aminocyclopropane-1-carboxylate + 5'-Methylthioadenosine (R00179, EC 4.4.1.14). Catalysed by 1-aminocyclopropane-1-carboxylate synthase: 133886796, 133909834, 133911227, 133914156, 133929699; 1-aminocyclopropane-1-carboxylate synthase 1/2/6: 133888605, 133924821.
3. 1-Aminocyclopropane-1-carboxylate <=> Ethylene. 1-Aminocyclopropane-1-carboxylate + Ascorbate + Oxygen <=> Ethylene + Cyanide ion + Dehydroascorbate + CO2 + 2 H2O (R07214, EC 1.14.17.4). Catalysed by aminocyclopropanecarboxylate oxidase: 133884303, 133884305, 133886875, 133896581, 133897945, 133901220, 133909958, 133919896, 133921119, 133928441, 133928442, 133930347.

## C10-C20 isoprenoid biosynthesis, bacteria (module M00364, complete in this genome)
1. Dimethylallyl diphosphate + Isopentenyl diphosphate <=> Geranyl diphosphate. Dimethylallyl diphosphate + Isopentenyl diphosphate <=> Diphosphate + Geranyl diphosphate (R01658, EC 2.5.1.1). Catalysed by farnesyl diphosphate synthase: 133885527, 133887780, 133908564, 133918616, 133918776, 133923696, 133925144, 133929335; geranylgeranyl diphosphate synthase, type II: 133885535, 133890356, 133893341, 133894426, 133919475, 133921585; geranyl diphosphate synthase: 133883167, 133898506, 133927230.
